2-acylglycerol O-acyltransferase 3 (gene MOGAT3, UniProt Q86VF5, HMDBP07284, locus 7q22.1); also called Acyl-CoA:monoacylglycerol acyltransferase 3, Diacylglycerol O-acyltransferase candidate 7, Diacylglycerol acyltransferase 2-like protein 7, MGAT3, Monoacylglycerol O-acyltransferase 3, hDC7 (part 28 of 29)

Organism: Homo sapiens

Associated metabolites:
TG(20:4(8Z,11Z,14Z,17Z)/20:1(11Z)/O-18:0); TG(20:4(8Z,11Z,14Z,17Z)/20:3(5Z,8Z,11Z)/20:4(8Z,11Z,14Z,17Z)); TG(20:4(8Z,11Z,14Z,17Z)/20:3(5Z,8Z,11Z)/20:5(5Z,8Z,11Z,14Z,17Z)); TG(20:4(8Z,11Z,14Z,17Z)/20:3(5Z,8Z,11Z)/22:5(7Z,10Z,13Z,16Z,19Z)); TG(20:4(8Z,11Z,14Z,17Z)/20:3(5Z,8Z,11Z)/22:6(4Z,7Z,10Z,13Z,16Z,19Z)); TG(20:4(8Z,11Z,14Z,17Z)/20:3(5Z,8Z,11Z)/O-18:0); TG(20:4(8Z,11Z,14Z,17Z)/22:1(13Z)/20:4(8Z,11Z,14Z,17Z)); TG(20:4(8Z,11Z,14Z,17Z)/22:1(13Z)/20:5(5Z,8Z,11Z,14Z,17Z)); TG(20:4(8Z,11Z,14Z,17Z)/22:1(13Z)/22:5(7Z,10Z,13Z,16Z,19Z)); TG(20:4(8Z,11Z,14Z,17Z)/22:1(13Z)/22:6(4Z,7Z,10Z,13Z,16Z,19Z)); TG(20:4(8Z,11Z,14Z,17Z)/22:1(13Z)/O-18:0); TG(20:4(8Z,11Z,14Z,17Z)/24:1(15Z)/20:4(8Z,11Z,14Z,17Z)); TG(20:4(8Z,11Z,14Z,17Z)/24:1(15Z)/20:5(5Z,8Z,11Z,14Z,17Z)); TG(20:4(8Z,11Z,14Z,17Z)/24:1(15Z)/22:5(7Z,10Z,13Z,16Z,19Z)); TG(20:4(8Z,11Z,14Z,17Z)/24:1(15Z)/22:6(4Z,7Z,10Z,13Z,16Z,19Z)); TG(20:4(8Z,11Z,14Z,17Z)/24:1(15Z)/O-18:0); TG(20:4(8Z,11Z,14Z,17Z)/18:2(9Z,12Z)/20:4(8Z,11Z,14Z,17Z)); TG(20:4(8Z,11Z,14Z,17Z)/18:2(9Z,12Z)/20:5(5Z,8Z,11Z,14Z,17Z)); TG(20:4(8Z,11Z,14Z,17Z)/18:2(9Z,12Z)/22:5(7Z,10Z,13Z,16Z,19Z)); TG(20:4(8Z,11Z,14Z,17Z)/18:2(9Z,12Z)/22:6(4Z,7Z,10Z,13Z,16Z,19Z)); TG(20:4(8Z,11Z,14Z,17Z)/18:2(9Z,12Z)/O-18:0); TG(20:4(8Z,11Z,14Z,17Z)/18:3(6Z,9Z,12Z)/20:4(8Z,11Z,14Z,17Z)); TG(20:4(8Z,11Z,14Z,17Z)/18:3(6Z,9Z,12Z)/20:5(5Z,8Z,11Z,14Z,17Z)); TG(20:4(8Z,11Z,14Z,17Z)/18:3(6Z,9Z,12Z)/22:5(7Z,10Z,13Z,16Z,19Z)); TG(20:4(8Z,11Z,14Z,17Z)/18:3(6Z,9Z,12Z)/22:6(4Z,7Z,10Z,13Z,16Z,19Z)); TG(20:4(8Z,11Z,14Z,17Z)/18:3(6Z,9Z,12Z)/O-18:0); TG(20:4(8Z,11Z,14Z,17Z)/20:2n6/20:4(8Z,11Z,14Z,17Z)); TG(20:4(8Z,11Z,14Z,17Z)/20:2n6/20:5(5Z,8Z,11Z,14Z,17Z)); TG(20:4(8Z,11Z,14Z,17Z)/20:2n6/22:5(7Z,10Z,13Z,16Z,19Z)); TG(20:4(8Z,11Z,14Z,17Z)/20:2n6/22:6(4Z,7Z,10Z,13Z,16Z,19Z)); TG(20:4(8Z,11Z,14Z,17Z)/20:2n6/O-18:0); TG(20:4(8Z,11Z,14Z,17Z)/20:3n6/20:4(8Z,11Z,14Z,17Z)); TG(20:4(8Z,11Z,14Z,17Z)/20:3n6/20:5(5Z,8Z,11Z,14Z,17Z)); TG(20:4(8Z,11Z,14Z,17Z)/20:3n6/22:5(7Z,10Z,13Z,16Z,19Z)); TG(20:4(8Z,11Z,14Z,17Z)/20:3n6/22:6(4Z,7Z,10Z,13Z,16Z,19Z)); TG(20:4(8Z,11Z,14Z,17Z)/20:3n6/O-18:0); TG(20:4(8Z,11Z,14Z,17Z)/20:4(5Z,8Z,11Z,14Z)/20:4(8Z,11Z,14Z,17Z)); TG(20:4(8Z,11Z,14Z,17Z)/20:4(5Z,8Z,11Z,14Z)/20:5(5Z,8Z,11Z,14Z,17Z)); TG(20:4(8Z,11Z,14Z,17Z)/20:4(5Z,8Z,11Z,14Z)/22:5(7Z,10Z,13Z,16Z,19Z)); TG(20:4(8Z,11Z,14Z,17Z)/20:4(5Z,8Z,11Z,14Z)/22:6(4Z,7Z,10Z,13Z,16Z,19Z)); TG(20:4(8Z,11Z,14Z,17Z)/20:4(5Z,8Z,11Z,14Z)/O-18:0); TG(20:4(8Z,11Z,14Z,17Z)/22:2(13Z,16Z)/20:4(8Z,11Z,14Z,17Z)); TG(20:4(8Z,11Z,14Z,17Z)/22:2(13Z,16Z)/20:5(5Z,8Z,11Z,14Z,17Z)); TG(20:4(8Z,11Z,14Z,17Z)/22:2(13Z,16Z)/22:5(7Z,10Z,13Z,16Z,19Z)); TG(20:4(8Z,11Z,14Z,17Z)/22:2(13Z,16Z)/22:6(4Z,7Z,10Z,13Z,16Z,19Z)); TG(20:4(8Z,11Z,14Z,17Z)/22:2(13Z,16Z)/O-18:0); TG(20:4(8Z,11Z,14Z,17Z)/22:4(7Z,10Z,13Z,16Z)/20:4(8Z,11Z,14Z,17Z)); TG(20:4(8Z,11Z,14Z,17Z)/22:4(7Z,10Z,13Z,16Z)/20:5(5Z,8Z,11Z,14Z,17Z)); TG(20:4(8Z,11Z,14Z,17Z)/22:4(7Z,10Z,13Z,16Z)/22:5(7Z,10Z,13Z,16Z,19Z)); TG(20:4(8Z,11Z,14Z,17Z)/22:4(7Z,10Z,13Z,16Z)/22:6(4Z,7Z,10Z,13Z,16Z,19Z)); TG(20:4(8Z,11Z,14Z,17Z)/22:4(7Z,10Z,13Z,16Z)/O-18:0); TG(20:4(8Z,11Z,14Z,17Z)/22:5(4Z,7Z,10Z,13Z,16Z)/20:4(8Z,11Z,14Z,17Z)); TG(20:4(8Z,11Z,14Z,17Z)/22:5(4Z,7Z,10Z,13Z,16Z)/20:5(5Z,8Z,11Z,14Z,17Z)); TG(20:4(8Z,11Z,14Z,17Z)/22:5(4Z,7Z,10Z,13Z,16Z)/22:5(7Z,10Z,13Z,16Z,19Z)); TG(20:4(8Z,11Z,14Z,17Z)/22:5(4Z,7Z,10Z,13Z,16Z)/22:6(4Z,7Z,10Z,13Z,16Z,19Z)); TG(20:4(8Z,11Z,14Z,17Z)/22:5(4Z,7Z,10Z,13Z,16Z)/O-18:0); TG(20:4(8Z,11Z,14Z,17Z)/18:3(9Z,12Z,15Z)/20:4(8Z,11Z,14Z,17Z)); TG(20:4(8Z,11Z,14Z,17Z)/18:3(9Z,12Z,15Z)/20:5(5Z,8Z,11Z,14Z,17Z)); TG(20:4(8Z,11Z,14Z,17Z)/18:3(9Z,12Z,15Z)/22:5(7Z,10Z,13Z,16Z,19Z)); TG(20:4(8Z,11Z,14Z,17Z)/18:3(9Z,12Z,15Z)/22:6(4Z,7Z,10Z,13Z,16Z,19Z)); TG(20:4(8Z,11Z,14Z,17Z)/18:3(9Z,12Z,15Z)/O-18:0); TG(20:4(8Z,11Z,14Z,17Z)/18:4(6Z,9Z,12Z,15Z)/20:4(8Z,11Z,14Z,17Z)); TG(20:4(8Z,11Z,14Z,17Z)/18:4(6Z,9Z,12Z,15Z)/20:5(5Z,8Z,11Z,14Z,17Z)); TG(20:4(8Z,11Z,14Z,17Z)/18:4(6Z,9Z,12Z,15Z)/22:5(7Z,10Z,13Z,16Z,19Z)); TG(20:4(8Z,11Z,14Z,17Z)/18:4(6Z,9Z,12Z,15Z)/22:6(4Z,7Z,10Z,13Z,16Z,19Z)); TG(20:4(8Z,11Z,14Z,17Z)/18:4(6Z,9Z,12Z,15Z)/O-18:0); TG(20:4(8Z,11Z,14Z,17Z)/20:4(8Z,11Z,14Z,17Z)/20:4(8Z,11Z,14Z,17Z)); TG(20:4(8Z,11Z,14Z,17Z)/20:4(8Z,11Z,14Z,17Z)/20:5(5Z,8Z,11Z,14Z,17Z)); TG(20:4(8Z,11Z,14Z,17Z)/20:4(8Z,11Z,14Z,17Z)/22:5(7Z,10Z,13Z,16Z,19Z)); TG(20:4(8Z,11Z,14Z,17Z)/20:4(8Z,11Z,14Z,17Z)/22:6(4Z,7Z,10Z,13Z,16Z,19Z)); TG(20:4(8Z,11Z,14Z,17Z)/20:4(8Z,11Z,14Z,17Z)/O-18:0); TG(20:4(8Z,11Z,14Z,17Z)/20:5(5Z,8Z,11Z,14Z,17Z)/20:4(8Z,11Z,14Z,17Z)); TG(20:4(8Z,11Z,14Z,17Z)/20:5(5Z,8Z,11Z,14Z,17Z)/20:5(5Z,8Z,11Z,14Z,17Z)); TG(20:4(8Z,11Z,14Z,17Z)/20:5(5Z,8Z,11Z,14Z,17Z)/22:5(7Z,10Z,13Z,16Z,19Z)); TG(20:4(8Z,11Z,14Z,17Z)/20:5(5Z,8Z,11Z,14Z,17Z)/22:6(4Z,7Z,10Z,13Z,16Z,19Z)); TG(20:4(8Z,11Z,14Z,17Z)/20:5(5Z,8Z,11Z,14Z,17Z)/O-18:0); TG(20:4(8Z,11Z,14Z,17Z)/22:5(7Z,10Z,13Z,16Z,19Z)/20:4(8Z,11Z,14Z,17Z)); TG(20:4(8Z,11Z,14Z,17Z)/22:5(7Z,10Z,13Z,16Z,19Z)/20:5(5Z,8Z,11Z,14Z,17Z)); TG(20:4(8Z,11Z,14Z,17Z)/22:5(7Z,10Z,13Z,16Z,19Z)/22:5(7Z,10Z,13Z,16Z,19Z)); TG(20:4(8Z,11Z,14Z,17Z)/22:5(7Z,10Z,13Z,16Z,19Z)/22:6(4Z,7Z,10Z,13Z,16Z,19Z)); TG(20:4(8Z,11Z,14Z,17Z)/22:5(7Z,10Z,13Z,16Z,19Z)/O-18:0); TG(20:4(8Z,11Z,14Z,17Z)/22:6(4Z,7Z,10Z,13Z,16Z,19Z)/20:4(8Z,11Z,14Z,17Z)); TG(20:4(8Z,11Z,14Z,17Z)/22:6(4Z,7Z,10Z,13Z,16Z,19Z)/20:5(5Z,8Z,11Z,14Z,17Z)); TG(20:4(8Z,11Z,14Z,17Z)/22:6(4Z,7Z,10Z,13Z,16Z,19Z)/22:5(7Z,10Z,13Z,16Z,19Z)); TG(20:4(8Z,11Z,14Z,17Z)/22:6(4Z,7Z,10Z,13Z,16Z,19Z)/22:6(4Z,7Z,10Z,13Z,16Z,19Z)); TG(20:4(8Z,11Z,14Z,17Z)/22:6(4Z,7Z,10Z,13Z,16Z,19Z)/O-18:0); TG(20:4(8Z,11Z,14Z,17Z)/O-18:0/20:4(8Z,11Z,14Z,17Z)); TG(20:4(8Z,11Z,14Z,17Z)/O-18:0/20:5(5Z,8Z,11Z,14Z,17Z)); TG(20:4(8Z,11Z,14Z,17Z)/O-18:0/22:5(7Z,10Z,13Z,16Z,19Z)); TG(20:4(8Z,11Z,14Z,17Z)/O-18:0/22:6(4Z,7Z,10Z,13Z,16Z,19Z)); TG(20:5(5Z,8Z,11Z,14Z,17Z)/14:0/20:5(5Z,8Z,11Z,14Z,17Z)); TG(20:5(5Z,8Z,11Z,14Z,17Z)/14:0/22:5(7Z,10Z,13Z,16Z,19Z)); TG(20:5(5Z,8Z,11Z,14Z,17Z)/14:0/22:6(4Z,7Z,10Z,13Z,16Z,19Z)); TG(20:5(5Z,8Z,11Z,14Z,17Z)/14:0/O-18:0); TG(20:5(5Z,8Z,11Z,14Z,17Z)/15:0/20:5(5Z,8Z,11Z,14Z,17Z)); TG(20:5(5Z,8Z,11Z,14Z,17Z)/15:0/22:5(7Z,10Z,13Z,16Z,19Z)); TG(20:5(5Z,8Z,11Z,14Z,17Z)/15:0/22:6(4Z,7Z,10Z,13Z,16Z,19Z)); TG(20:5(5Z,8Z,11Z,14Z,17Z)/15:0/O-18:0); TG(20:5(5Z,8Z,11Z,14Z,17Z)/16:0/20:5(5Z,8Z,11Z,14Z,17Z)); TG(20:5(5Z,8Z,11Z,14Z,17Z)/16:0/22:5(7Z,10Z,13Z,16Z,19Z)); TG(20:5(5Z,8Z,11Z,14Z,17Z)/16:0/22:6(4Z,7Z,10Z,13Z,16Z,19Z)); TG(20:5(5Z,8Z,11Z,14Z,17Z)/16:0/O-18:0); TG(20:5(5Z,8Z,11Z,14Z,17Z)/18:0/20:5(5Z,8Z,11Z,14Z,17Z)); TG(20:5(5Z,8Z,11Z,14Z,17Z)/18:0/22:5(7Z,10Z,13Z,16Z,19Z)); TG(20:5(5Z,8Z,11Z,14Z,17Z)/18:0/22:6(4Z,7Z,10Z,13Z,16Z,19Z)); TG(20:5(5Z,8Z,11Z,14Z,17Z)/18:0/O-18:0); TG(20:5(5Z,8Z,11Z,14Z,17Z)/20:0/20:5(5Z,8Z,11Z,14Z,17Z)); TG(20:5(5Z,8Z,11Z,14Z,17Z)/20:0/22:5(7Z,10Z,13Z,16Z,19Z)); TG(20:5(5Z,8Z,11Z,14Z,17Z)/20:0/22:6(4Z,7Z,10Z,13Z,16Z,19Z)); TG(20:5(5Z,8Z,11Z,14Z,17Z)/20:0/O-18:0); TG(20:5(5Z,8Z,11Z,14Z,17Z)/22:0/20:5(5Z,8Z,11Z,14Z,17Z)); TG(20:5(5Z,8Z,11Z,14Z,17Z)/22:0/22:5(7Z,10Z,13Z,16Z,19Z)); TG(20:5(5Z,8Z,11Z,14Z,17Z)/22:0/22:6(4Z,7Z,10Z,13Z,16Z,19Z)); TG(20:5(5Z,8Z,11Z,14Z,17Z)/22:0/O-18:0); TG(20:5(5Z,8Z,11Z,14Z,17Z)/24:0/20:5(5Z,8Z,11Z,14Z,17Z)); TG(20:5(5Z,8Z,11Z,14Z,17Z)/24:0/22:5(7Z,10Z,13Z,16Z,19Z)); TG(20:5(5Z,8Z,11Z,14Z,17Z)/24:0/22:6(4Z,7Z,10Z,13Z,16Z,19Z)); TG(20:5(5Z,8Z,11Z,14Z,17Z)/24:0/O-18:0); TG(20:5(5Z,8Z,11Z,14Z,17Z)/14:1(9Z)/20:5(5Z,8Z,11Z,14Z,17Z)); TG(20:5(5Z,8Z,11Z,14Z,17Z)/14:1(9Z)/22:5(7Z,10Z,13Z,16Z,19Z)); TG(20:5(5Z,8Z,11Z,14Z,17Z)/14:1(9Z)/22:6(4Z,7Z,10Z,13Z,16Z,19Z)); TG(20:5(5Z,8Z,11Z,14Z,17Z)/14:1(9Z)/O-18:0); TG(20:5(5Z,8Z,11Z,14Z,17Z)/16:1(9Z)/20:5(5Z,8Z,11Z,14Z,17Z)); TG(20:5(5Z,8Z,11Z,14Z,17Z)/16:1(9Z)/22:5(7Z,10Z,13Z,16Z,19Z)); TG(20:5(5Z,8Z,11Z,14Z,17Z)/16:1(9Z)/22:6(4Z,7Z,10Z,13Z,16Z,19Z)); TG(20:5(5Z,8Z,11Z,14Z,17Z)/16:1(9Z)/O-18:0); TG(20:5(5Z,8Z,11Z,14Z,17Z)/18:1(11Z)/20:5(5Z,8Z,11Z,14Z,17Z)); TG(20:5(5Z,8Z,11Z,14Z,17Z)/18:1(11Z)/22:5(7Z,10Z,13Z,16Z,19Z)); TG(20:5(5Z,8Z,11Z,14Z,17Z)/18:1(11Z)/22:6(4Z,7Z,10Z,13Z,16Z,19Z)); TG(20:5(5Z,8Z,11Z,14Z,17Z)/18:1(11Z)/O-18:0); TG(20:5(5Z,8Z,11Z,14Z,17Z)/18:1(9Z)/O-18:0); TG(20:5(5Z,8Z,11Z,14Z,17Z)/20:1(11Z)/20:5(5Z,8Z,11Z,14Z,17Z)); TG(20:5(5Z,8Z,11Z,14Z,17Z)/20:1(11Z)/22:5(7Z,10Z,13Z,16Z,19Z)); TG(20:5(5Z,8Z,11Z,14Z,17Z)/20:1(11Z)/22:6(4Z,7Z,10Z,13Z,16Z,19Z)); TG(20:5(5Z,8Z,11Z,14Z,17Z)/20:1(11Z)/O-18:0); TG(20:5(5Z,8Z,11Z,14Z,17Z)/20:3(5Z,8Z,11Z)/20:5(5Z,8Z,11Z,14Z,17Z)); TG(20:5(5Z,8Z,11Z,14Z,17Z)/20:3(5Z,8Z,11Z)/22:5(7Z,10Z,13Z,16Z,19Z)); TG(20:5(5Z,8Z,11Z,14Z,17Z)/20:3(5Z,8Z,11Z)/22:6(4Z,7Z,10Z,13Z,16Z,19Z)); TG(20:5(5Z,8Z,11Z,14Z,17Z)/20:3(5Z,8Z,11Z)/O-18:0); TG(20:5(5Z,8Z,11Z,14Z,17Z)/22:1(13Z)/20:5(5Z,8Z,11Z,14Z,17Z)); TG(20:5(5Z,8Z,11Z,14Z,17Z)/22:1(13Z)/22:5(7Z,10Z,13Z,16Z,19Z)); TG(20:5(5Z,8Z,11Z,14Z,17Z)/22:1(13Z)/22:6(4Z,7Z,10Z,13Z,16Z,19Z)); TG(20:5(5Z,8Z,11Z,14Z,17Z)/22:1(13Z)/O-18:0); TG(20:5(5Z,8Z,11Z,14Z,17Z)/24:1(15Z)/20:5(5Z,8Z,11Z,14Z,17Z)); TG(20:5(5Z,8Z,11Z,14Z,17Z)/24:1(15Z)/22:5(7Z,10Z,13Z,16Z,19Z)); TG(20:5(5Z,8Z,11Z,14Z,17Z)/24:1(15Z)/22:6(4Z,7Z,10Z,13Z,16Z,19Z)); TG(20:5(5Z,8Z,11Z,14Z,17Z)/24:1(15Z)/O-18:0); TG(20:5(5Z,8Z,11Z,14Z,17Z)/18:2(9Z,12Z)/O-18:0); TG(20:5(5Z,8Z,11Z,14Z,17Z)/18:3(6Z,9Z,12Z)/20:5(5Z,8Z,11Z,14Z,17Z)); TG(20:5(5Z,8Z,11Z,14Z,17Z)/18:3(6Z,9Z,12Z)/22:5(7Z,10Z,13Z,16Z,19Z)); TG(20:5(5Z,8Z,11Z,14Z,17Z)/18:3(6Z,9Z,12Z)/22:6(4Z,7Z,10Z,13Z,16Z,19Z)); TG(20:5(5Z,8Z,11Z,14Z,17Z)/18:3(6Z,9Z,12Z)/O-18:0); TG(20:5(5Z,8Z,11Z,14Z,17Z)/20:2n6/20:5(5Z,8Z,11Z,14Z,17Z)); TG(20:5(5Z,8Z,11Z,14Z,17Z)/20:2n6/22:5(7Z,10Z,13Z,16Z,19Z)); TG(20:5(5Z,8Z,11Z,14Z,17Z)/20:2n6/22:6(4Z,7Z,10Z,13Z,16Z,19Z)); TG(20:5(5Z,8Z,11Z,14Z,17Z)/20:2n6/O-18:0); TG(20:5(5Z,8Z,11Z,14Z,17Z)/20:3n6/20:5(5Z,8Z,11Z,14Z,17Z)); TG(20:5(5Z,8Z,11Z,14Z,17Z)/20:3n6/22:5(7Z,10Z,13Z,16Z,19Z)); TG(20:5(5Z,8Z,11Z,14Z,17Z)/20:3n6/22:6(4Z,7Z,10Z,13Z,16Z,19Z)); TG(20:5(5Z,8Z,11Z,14Z,17Z)/20:3n6/O-18:0); TG(20:5(5Z,8Z,11Z,14Z,17Z)/20:4(5Z,8Z,11Z,14Z)/20:5(5Z,8Z,11Z,14Z,17Z)); TG(20:5(5Z,8Z,11Z,14Z,17Z)/20:4(5Z,8Z,11Z,14Z)/22:5(7Z,10Z,13Z,16Z,19Z)); TG(20:5(5Z,8Z,11Z,14Z,17Z)/20:4(5Z,8Z,11Z,14Z)/22:6(4Z,7Z,10Z,13Z,16Z,19Z)); TG(20:5(5Z,8Z,11Z,14Z,17Z)/20:4(5Z,8Z,11Z,14Z)/O-18:0); TG(20:5(5Z,8Z,11Z,14Z,17Z)/22:2(13Z,16Z)/20:5(5Z,8Z,11Z,14Z,17Z)); TG(20:5(5Z,8Z,11Z,14Z,17Z)/22:2(13Z,16Z)/22:5(7Z,10Z,13Z,16Z,19Z)); TG(20:5(5Z,8Z,11Z,14Z,17Z)/22:2(13Z,16Z)/22:6(4Z,7Z,10Z,13Z,16Z,19Z)); TG(20:5(5Z,8Z,11Z,14Z,17Z)/22:2(13Z,16Z)/O-18:0); TG(20:5(5Z,8Z,11Z,14Z,17Z)/22:4(7Z,10Z,13Z,16Z)/20:5(5Z,8Z,11Z,14Z,17Z)); TG(20:5(5Z,8Z,11Z,14Z,17Z)/22:4(7Z,10Z,13Z,16Z)/22:5(7Z,10Z,13Z,16Z,19Z)); TG(20:5(5Z,8Z,11Z,14Z,17Z)/22:4(7Z,10Z,13Z,16Z)/22:6(4Z,7Z,10Z,13Z,16Z,19Z)); TG(20:5(5Z,8Z,11Z,14Z,17Z)/22:4(7Z,10Z,13Z,16Z)/O-18:0); TG(20:5(5Z,8Z,11Z,14Z,17Z)/22:5(4Z,7Z,10Z,13Z,16Z)/20:5(5Z,8Z,11Z,14Z,17Z)); TG(20:5(5Z,8Z,11Z,14Z,17Z)/22:5(4Z,7Z,10Z,13Z,16Z)/22:5(7Z,10Z,13Z,16Z,19Z)); TG(20:5(5Z,8Z,11Z,14Z,17Z)/22:5(4Z,7Z,10Z,13Z,16Z)/22:6(4Z,7Z,10Z,13Z,16Z,19Z)); TG(20:5(5Z,8Z,11Z,14Z,17Z)/22:5(4Z,7Z,10Z,13Z,16Z)/O-18:0); TG(20:5(5Z,8Z,11Z,14Z,17Z)/18:3(9Z,12Z,15Z)/O-18:0); TG(20:5(5Z,8Z,11Z,14Z,17Z)/18:4(6Z,9Z,12Z,15Z)/20:5(5Z,8Z,11Z,14Z,17Z)); TG(20:5(5Z,8Z,11Z,14Z,17Z)/18:4(6Z,9Z,12Z,15Z)/22:5(7Z,10Z,13Z,16Z,19Z)); TG(20:5(5Z,8Z,11Z,14Z,17Z)/18:4(6Z,9Z,12Z,15Z)/22:6(4Z,7Z,10Z,13Z,16Z,19Z)); TG(20:5(5Z,8Z,11Z,14Z,17Z)/18:4(6Z,9Z,12Z,15Z)/O-18:0); TG(20:5(5Z,8Z,11Z,14Z,17Z)/20:4(8Z,11Z,14Z,17Z)/20:5(5Z,8Z,11Z,14Z,17Z)); TG(20:5(5Z,8Z,11Z,14Z,17Z)/20:4(8Z,11Z,14Z,17Z)/22:5(7Z,10Z,13Z,16Z,19Z)); TG(20:5(5Z,8Z,11Z,14Z,17Z)/20:4(8Z,11Z,14Z,17Z)/22:6(4Z,7Z,10Z,13Z,16Z,19Z)); TG(20:5(5Z,8Z,11Z,14Z,17Z)/20:4(8Z,11Z,14Z,17Z)/O-18:0); TG(20:5(5Z,8Z,11Z,14Z,17Z)/20:5(5Z,8Z,11Z,14Z,17Z)/20:5(5Z,8Z,11Z,14Z,17Z)); TG(20:5(5Z,8Z,11Z,14Z,17Z)/20:5(5Z,8Z,11Z,14Z,17Z)/22:5(7Z,10Z,13Z,16Z,19Z)); TG(20:5(5Z,8Z,11Z,14Z,17Z)/20:5(5Z,8Z,11Z,14Z,17Z)/22:6(4Z,7Z,10Z,13Z,16Z,19Z)); TG(20:5(5Z,8Z,11Z,14Z,17Z)/20:5(5Z,8Z,11Z,14Z,17Z)/O-18:0); TG(20:5(5Z,8Z,11Z,14Z,17Z)/22:5(7Z,10Z,13Z,16Z,19Z)/20:5(5Z,8Z,11Z,14Z,17Z)); TG(20:5(5Z,8Z,11Z,14Z,17Z)/22:5(7Z,10Z,13Z,16Z,19Z)/22:5(7Z,10Z,13Z,16Z,19Z)); TG(20:5(5Z,8Z,11Z,14Z,17Z)/22:5(7Z,10Z,13Z,16Z,19Z)/22:6(4Z,7Z,10Z,13Z,16Z,19Z)); TG(20:5(5Z,8Z,11Z,14Z,17Z)/22:5(7Z,10Z,13Z,16Z,19Z)/O-18:0); TG(20:5(5Z,8Z,11Z,14Z,17Z)/22:6(4Z,7Z,10Z,13Z,16Z,19Z)/20:5(5Z,8Z,11Z,14Z,17Z)); TG(20:5(5Z,8Z,11Z,14Z,17Z)/22:6(4Z,7Z,10Z,13Z,16Z,19Z)/22:5(7Z,10Z,13Z,16Z,19Z)); TG(20:5(5Z,8Z,11Z,14Z,17Z)/22:6(4Z,7Z,10Z,13Z,16Z,19Z)/22:6(4Z,7Z,10Z,13Z,16Z,19Z)); TG(20:5(5Z,8Z,11Z,14Z,17Z)/22:6(4Z,7Z,10Z,13Z,16Z,19Z)/O-18:0); TG(20:5(5Z,8Z,11Z,14Z,17Z)/O-18:0/20:5(5Z,8Z,11Z,14Z,17Z)); TG(20:5(5Z,8Z,11Z,14Z,17Z)/O-18:0/22:5(7Z,10Z,13Z,16Z,19Z)); TG(20:5(5Z,8Z,11Z,14Z,17Z)/O-18:0/22:6(4Z,7Z,10Z,13Z,16Z,19Z)); TG(22:5(7Z,10Z,13Z,16Z,19Z)/14:0/22:5(7Z,10Z,13Z,16Z,19Z)); TG(22:5(7Z,10Z,13Z,16Z,19Z)/14:0/22:6(4Z,7Z,10Z,13Z,16Z,19Z)); TG(22:5(7Z,10Z,13Z,16Z,19Z)/14:0/O-18:0); TG(22:5(7Z,10Z,13Z,16Z,19Z)/15:0/22:5(7Z,10Z,13Z,16Z,19Z)); TG(22:5(7Z,10Z,13Z,16Z,19Z)/15:0/22:6(4Z,7Z,10Z,13Z,16Z,19Z)); TG(22:5(7Z,10Z,13Z,16Z,19Z)/15:0/O-18:0); TG(22:5(7Z,10Z,13Z,16Z,19Z)/16:0/O-18:0); TG(22:5(7Z,10Z,13Z,16Z,19Z)/18:0/22:5(7Z,10Z,13Z,16Z,19Z)); TG(22:5(7Z,10Z,13Z,16Z,19Z)/18:0/22:6(4Z,7Z,10Z,13Z,16Z,19Z)); TG(22:5(7Z,10Z,13Z,16Z,19Z)/18:0/O-18:0); TG(22:5(7Z,10Z,13Z,16Z,19Z)/20:0/22:5(7Z,10Z,13Z,16Z,19Z)); TG(22:5(7Z,10Z,13Z,16Z,19Z)/20:0/22:6(4Z,7Z,10Z,13Z,16Z,19Z)); TG(22:5(7Z,10Z,13Z,16Z,19Z)/20:0/O-18:0); TG(22:5(7Z,10Z,13Z,16Z,19Z)/22:0/22:5(7Z,10Z,13Z,16Z,19Z)); TG(22:5(7Z,10Z,13Z,16Z,19Z)/22:0/22:6(4Z,7Z,10Z,13Z,16Z,19Z)); TG(22:5(7Z,10Z,13Z,16Z,19Z)/22:0/O-18:0); TG(22:5(7Z,10Z,13Z,16Z,19Z)/24:0/22:5(7Z,10Z,13Z,16Z,19Z)); TG(22:5(7Z,10Z,13Z,16Z,19Z)/24:0/22:6(4Z,7Z,10Z,13Z,16Z,19Z)); TG(22:5(7Z,10Z,13Z,16Z,19Z)/24:0/O-18:0); TG(22:5(7Z,10Z,13Z,16Z,19Z)/14:1(9Z)/22:5(7Z,10Z,13Z,16Z,19Z)); TG(22:5(7Z,10Z,13Z,16Z,19Z)/14:1(9Z)/22:6(4Z,7Z,10Z,13Z,16Z,19Z)); TG(22:5(7Z,10Z,13Z,16Z,19Z)/14:1(9Z)/O-18:0); TG(22:5(7Z,10Z,13Z,16Z,19Z)/16:1(9Z)/22:5(7Z,10Z,13Z,16Z,19Z)); TG(22:5(7Z,10Z,13Z,16Z,19Z)/16:1(9Z)/22:6(4Z,7Z,10Z,13Z,16Z,19Z)); TG(22:5(7Z,10Z,13Z,16Z,19Z)/16:1(9Z)/O-18:0); TG(22:5(7Z,10Z,13Z,16Z,19Z)/18:1(11Z)/22:5(7Z,10Z,13Z,16Z,19Z)); TG(22:5(7Z,10Z,13Z,16Z,19Z)/18:1(11Z)/22:6(4Z,7Z,10Z,13Z,16Z,19Z)); TG(22:5(7Z,10Z,13Z,16Z,19Z)/18:1(11Z)/O-18:0); TG(22:5(7Z,10Z,13Z,16Z,19Z)/18:1(9Z)/O-18:0); TG(22:5(7Z,10Z,13Z,16Z,19Z)/20:1(11Z)/22:5(7Z,10Z,13Z,16Z,19Z)); TG(22:5(7Z,10Z,13Z,16Z,19Z)/20:1(11Z)/22:6(4Z,7Z,10Z,13Z,16Z,19Z)); TG(22:5(7Z,10Z,13Z,16Z,19Z)/20:1(11Z)/O-18:0); TG(22:5(7Z,10Z,13Z,16Z,19Z)/20:3(5Z,8Z,11Z)/22:5(7Z,10Z,13Z,16Z,19Z)); TG(22:5(7Z,10Z,13Z,16Z,19Z)/20:3(5Z,8Z,11Z)/22:6(4Z,7Z,10Z,13Z,16Z,19Z)); TG(22:5(7Z,10Z,13Z,16Z,19Z)/20:3(5Z,8Z,11Z)/O-18:0); TG(22:5(7Z,10Z,13Z,16Z,19Z)/22:1(13Z)/22:5(7Z,10Z,13Z,16Z,19Z)); TG(22:5(7Z,10Z,13Z,16Z,19Z)/22:1(13Z)/22:6(4Z,7Z,10Z,13Z,16Z,19Z)); TG(22:5(7Z,10Z,13Z,16Z,19Z)/22:1(13Z)/O-18:0); TG(22:5(7Z,10Z,13Z,16Z,19Z)/24:1(15Z)/22:5(7Z,10Z,13Z,16Z,19Z)); TG(22:5(7Z,10Z,13Z,16Z,19Z)/24:1(15Z)/22:6(4Z,7Z,10Z,13Z,16Z,19Z)); TG(22:5(7Z,10Z,13Z,16Z,19Z)/24:1(15Z)/O-18:0); TG(22:5(7Z,10Z,13Z,16Z,19Z)/18:2(9Z,12Z)/O-18:0); TG(22:5(7Z,10Z,13Z,16Z,19Z)/18:3(6Z,9Z,12Z)/22:5(7Z,10Z,13Z,16Z,19Z)); TG(22:5(7Z,10Z,13Z,16Z,19Z)/18:3(6Z,9Z,12Z)/22:6(4Z,7Z,10Z,13Z,16Z,19Z)); TG(22:5(7Z,10Z,13Z,16Z,19Z)/18:3(6Z,9Z,12Z)/O-18:0); TG(22:5(7Z,10Z,13Z,16Z,19Z)/20:2n6/22:5(7Z,10Z,13Z,16Z,19Z)); TG(22:5(7Z,10Z,13Z,16Z,19Z)/20:2n6/22:6(4Z,7Z,10Z,13Z,16Z,19Z)); TG(22:5(7Z,10Z,13Z,16Z,19Z)/20:2n6/O-18:0); TG(22:5(7Z,10Z,13Z,16Z,19Z)/20:3n6/22:5(7Z,10Z,13Z,16Z,19Z)); TG(22:5(7Z,10Z,13Z,16Z,19Z)/20:3n6/22:6(4Z,7Z,10Z,13Z,16Z,19Z)); TG(22:5(7Z,10Z,13Z,16Z,19Z)/20:3n6/O-18:0); TG(22:5(7Z,10Z,13Z,16Z,19Z)/20:4(5Z,8Z,11Z,14Z)/O-18:0); TG(22:5(7Z,10Z,13Z,16Z,19Z)/22:2(13Z,16Z)/22:5(7Z,10Z,13Z,16Z,19Z)); TG(22:5(7Z,10Z,13Z,16Z,19Z)/22:2(13Z,16Z)/22:6(4Z,7Z,10Z,13Z,16Z,19Z)); TG(22:5(7Z,10Z,13Z,16Z,19Z)/22:2(13Z,16Z)/O-18:0); TG(22:5(7Z,10Z,13Z,16Z,19Z)/22:4(7Z,10Z,13Z,16Z)/22:5(7Z,10Z,13Z,16Z,19Z)); TG(22:5(7Z,10Z,13Z,16Z,19Z)/22:4(7Z,10Z,13Z,16Z)/22:6(4Z,7Z,10Z,13Z,16Z,19Z)); TG(22:5(7Z,10Z,13Z,16Z,19Z)/22:4(7Z,10Z,13Z,16Z)/O-18:0); TG(22:5(7Z,10Z,13Z,16Z,19Z)/22:5(4Z,7Z,10Z,13Z,16Z)/22:5(7Z,10Z,13Z,16Z,19Z)); TG(22:5(7Z,10Z,13Z,16Z,19Z)/22:5(4Z,7Z,10Z,13Z,16Z)/22:6(4Z,7Z,10Z,13Z,16Z,19Z)); TG(22:5(7Z,10Z,13Z,16Z,19Z)/22:5(4Z,7Z,10Z,13Z,16Z)/O-18:0); TG(22:5(7Z,10Z,13Z,16Z,19Z)/18:3(9Z,12Z,15Z)/O-18:0); TG(22:5(7Z,10Z,13Z,16Z,19Z)/18:4(6Z,9Z,12Z,15Z)/22:5(7Z,10Z,13Z,16Z,19Z)); TG(22:5(7Z,10Z,13Z,16Z,19Z)/18:4(6Z,9Z,12Z,15Z)/22:6(4Z,7Z,10Z,13Z,16Z,19Z)); TG(22:5(7Z,10Z,13Z,16Z,19Z)/18:4(6Z,9Z,12Z,15Z)/O-18:0); TG(22:5(7Z,10Z,13Z,16Z,19Z)/20:4(8Z,11Z,14Z,17Z)/22:5(7Z,10Z,13Z,16Z,19Z)); TG(22:5(7Z,10Z,13Z,16Z,19Z)/20:4(8Z,11Z,14Z,17Z)/22:6(4Z,7Z,10Z,13Z,16Z,19Z)); TG(22:5(7Z,10Z,13Z,16Z,19Z)/20:4(8Z,11Z,14Z,17Z)/O-18:0); TG(22:5(7Z,10Z,13Z,16Z,19Z)/20:5(5Z,8Z,11Z,14Z,17Z)/O-18:0); TG(22:5(7Z,10Z,13Z,16Z,19Z)/22:5(7Z,10Z,13Z,16Z,19Z)/22:5(7Z,10Z,13Z,16Z,19Z)); TG(22:5(7Z,10Z,13Z,16Z,19Z)/22:5(7Z,10Z,13Z,16Z,19Z)/O-18:0); TG(22:5(7Z,10Z,13Z,16Z,19Z)/22:6(4Z,7Z,10Z,13Z,16Z,19Z)/22:5(7Z,10Z,13Z,16Z,19Z)); TG(22:5(7Z,10Z,13Z,16Z,19Z)/22:6(4Z,7Z,10Z,13Z,16Z,19Z)/22:6(4Z,7Z,10Z,13Z,16Z,19Z)); TG(22:5(7Z,10Z,13Z,16Z,19Z)/22:6(4Z,7Z,10Z,13Z,16Z,19Z)/O-18:0); TG(22:5(7Z,10Z,13Z,16Z,19Z)/O-18:0/22:5(7Z,10Z,13Z,16Z,19Z)); TG(22:5(7Z,10Z,13Z,16Z,19Z)/O-18:0/22:6(4Z,7Z,10Z,13Z,16Z,19Z)); TG(22:6(4Z,7Z,10Z,13Z,16Z,19Z)/14:0/22:6(4Z,7Z,10Z,13Z,16Z,19Z)); TG(22:6(4Z,7Z,10Z,13Z,16Z,19Z)/14:0/O-18:0); TG(22:6(4Z,7Z,10Z,13Z,16Z,19Z)/15:0/22:6(4Z,7Z,10Z,13Z,16Z,19Z)); TG(22:6(4Z,7Z,10Z,13Z,16Z,19Z)/15:0/O-18:0); TG(22:6(4Z,7Z,10Z,13Z,16Z,19Z)/16:0/22:6(4Z,7Z,10Z,13Z,16Z,19Z)); TG(22:6(4Z,7Z,10Z,13Z,16Z,19Z)/16:0/O-18:0); TG(22:6(4Z,7Z,10Z,13Z,16Z,19Z)/18:0/O-18:0); TG(22:6(4Z,7Z,10Z,13Z,16Z,19Z)/20:0/22:6(4Z,7Z,10Z,13Z,16Z,19Z)); TG(22:6(4Z,7Z,10Z,13Z,16Z,19Z)/20:0/O-18:0); TG(22:6(4Z,7Z,10Z,13Z,16Z,19Z)/22:0/22:6(4Z,7Z,10Z,13Z,16Z,19Z)); TG(22:6(4Z,7Z,10Z,13Z,16Z,19Z)/22:0/O-18:0); TG(22:6(4Z,7Z,10Z,13Z,16Z,19Z)/24:0/22:6(4Z,7Z,10Z,13Z,16Z,19Z)); TG(22:6(4Z,7Z,10Z,13Z,16Z,19Z)/24:0/O-18:0); TG(22:6(4Z,7Z,10Z,13Z,16Z,19Z)/14:1(9Z)/22:6(4Z,7Z,10Z,13Z,16Z,19Z)); TG(22:6(4Z,7Z,10Z,13Z,16Z,19Z)/14:1(9Z)/O-18:0); TG(22:6(4Z,7Z,10Z,13Z,16Z,19Z)/16:1(9Z)/O-18:0); TG(22:6(4Z,7Z,10Z,13Z,16Z,19Z)/18:1(11Z)/22:6(4Z,7Z,10Z,13Z,16Z,19Z)); TG(22:6(4Z,7Z,10Z,13Z,16Z,19Z)/18:1(11Z)/O-18:0); TG(22:6(4Z,7Z,10Z,13Z,16Z,19Z)/18:1(9Z)/22:6(4Z,7Z,10Z,13Z,16Z,19Z)); TG(22:6(4Z,7Z,10Z,13Z,16Z,19Z)/18:1(9Z)/O-18:0); TG(22:6(4Z,7Z,10Z,13Z,16Z,19Z)/20:1(11Z)/22:6(4Z,7Z,10Z,13Z,16Z,19Z)); TG(22:6(4Z,7Z,10Z,13Z,16Z,19Z)/20:1(11Z)/O-18:0); TG(22:6(4Z,7Z,10Z,13Z,16Z,19Z)/20:3(5Z,8Z,11Z)/22:6(4Z,7Z,10Z,13Z,16Z,19Z)); TG(22:6(4Z,7Z,10Z,13Z,16Z,19Z)/20:3(5Z,8Z,11Z)/O-18:0); TG(22:6(4Z,7Z,10Z,13Z,16Z,19Z)/22:1(13Z)/22:6(4Z,7Z,10Z,13Z,16Z,19Z)); TG(22:6(4Z,7Z,10Z,13Z,16Z,19Z)/22:1(13Z)/O-18:0); TG(22:6(4Z,7Z,10Z,13Z,16Z,19Z)/24:1(15Z)/22:6(4Z,7Z,10Z,13Z,16Z,19Z)); TG(22:6(4Z,7Z,10Z,13Z,16Z,19Z)/24:1(15Z)/O-18:0); TG(22:6(4Z,7Z,10Z,13Z,16Z,19Z)/18:2(9Z,12Z)/O-18:0); TG(22:6(4Z,7Z,10Z,13Z,16Z,19Z)/18:3(6Z,9Z,12Z)/22:6(4Z,7Z,10Z,13Z,16Z,19Z)); TG(22:6(4Z,7Z,10Z,13Z,16Z,19Z)/18:3(6Z,9Z,12Z)/O-18:0); TG(22:6(4Z,7Z,10Z,13Z,16Z,19Z)/20:2n6/22:6(4Z,7Z,10Z,13Z,16Z,19Z)); TG(22:6(4Z,7Z,10Z,13Z,16Z,19Z)/20:2n6/O-18:0); TG(22:6(4Z,7Z,10Z,13Z,16Z,19Z)/20:3n6/22:6(4Z,7Z,10Z,13Z,16Z,19Z)); TG(22:6(4Z,7Z,10Z,13Z,16Z,19Z)/20:3n6/O-18:0); TG(22:6(4Z,7Z,10Z,13Z,16Z,19Z)/20:4(5Z,8Z,11Z,14Z)/O-18:0); TG(22:6(4Z,7Z,10Z,13Z,16Z,19Z)/22:2(13Z,16Z)/22:6(4Z,7Z,10Z,13Z,16Z,19Z)); TG(22:6(4Z,7Z,10Z,13Z,16Z,19Z)/22:2(13Z,16Z)/O-18:0); TG(22:6(4Z,7Z,10Z,13Z,16Z,19Z)/22:4(7Z,10Z,13Z,16Z)/22:6(4Z,7Z,10Z,13Z,16Z,19Z)); TG(22:6(4Z,7Z,10Z,13Z,16Z,19Z)/22:4(7Z,10Z,13Z,16Z)/O-18:0); TG(22:6(4Z,7Z,10Z,13Z,16Z,19Z)/22:5(4Z,7Z,10Z,13Z,16Z)/22:6(4Z,7Z,10Z,13Z,16Z,19Z)); TG(22:6(4Z,7Z,10Z,13Z,16Z,19Z)/22:5(4Z,7Z,10Z,13Z,16Z)/O-18:0); TG(22:6(4Z,7Z,10Z,13Z,16Z,19Z)/18:3(9Z,12Z,15Z)/O-18:0); TG(22:6(4Z,7Z,10Z,13Z,16Z,19Z)/18:4(6Z,9Z,12Z,15Z)/22:6(4Z,7Z,10Z,13Z,16Z,19Z)); TG(22:6(4Z,7Z,10Z,13Z,16Z,19Z)/18:4(6Z,9Z,12Z,15Z)/O-18:0); TG(22:6(4Z,7Z,10Z,13Z,16Z,19Z)/20:4(8Z,11Z,14Z,17Z)/22:6(4Z,7Z,10Z,13Z,16Z,19Z)); TG(22:6(4Z,7Z,10Z,13Z,16Z,19Z)/20:4(8Z,11Z,14Z,17Z)/O-18:0); TG(22:6(4Z,7Z,10Z,13Z,16Z,19Z)/20:5(5Z,8Z,11Z,14Z,17Z)/O-18:0); TG(22:6(4Z,7Z,10Z,13Z,16Z,19Z)/22:5(7Z,10Z,13Z,16Z,19Z)/O-18:0); TG(22:6(4Z,7Z,10Z,13Z,16Z,19Z)/22:6(4Z,7Z,10Z,13Z,16Z,19Z)/O-18:0); TG(22:6(4Z,7Z,10Z,13Z,16Z,19Z)/O-18:0/22:6(4Z,7Z,10Z,13Z,16Z,19Z)); DG(14:0/0:0/14:0); DG(14:0/0:0/15:0); DG(14:0/0:0/16:0); DG(14:0/0:0/18:0); DG(14:0/0:0/20:0); DG(14:0/0:0/22:0); DG(14:0/0:0/24:0); DG(14:0/0:0/14:1n5); DG(14:0/0:0/16:1n7); DG(14:0/0:0/18:1n7); DG(14:0/0:0/18:1n9); DG(14:0/0:0/20:1n9); DG(14:0/0:0/20:3n9); DG(14:0/0:0/22:1n9); DG(14:0/0:0/24:1n9); DG(14:0/0:0/18:2n6); DG(14:0/0:0/18:3n6); DG(14:0/0:0/20:2n6); DG(14:0/0:0/20:3n6); DG(14:0/0:0/20:4n6); DG(14:0/0:0/22:2n6); DG(14:0/0:0/22:4n6); DG(14:0/0:0/22:5n6); DG(14:0/0:0/18:3n3); DG(14:0/0:0/18:4n3); DG(14:0/0:0/20:4n3); DG(14:0/0:0/20:5n3); DG(14:0/0:0/22:5n3); DG(14:0/0:0/22:6n3); DG(15:0/0:0/15:0); DG(15:0/0:0/16:0); DG(15:0/0:0/18:0); DG(15:0/0:0/20:0); DG(15:0/0:0/22:0); DG(15:0/0:0/24:0); DG(15:0/0:0/14:1n5); DG(15:0/0:0/16:1n7); DG(15:0/0:0/18:1n7); DG(15:0/0:0/18:1n9); DG(15:0/0:0/20:1n9); DG(15:0/0:0/20:3n9); DG(15:0/0:0/22:1n9); DG(15:0/0:0/24:1n9); DG(15:0/0:0/18:2n6); DG(15:0/0:0/18:3n6); DG(15:0/0:0/20:2n6); DG(15:0/0:0/20:3n6); DG(15:0/0:0/20:4n6); DG(15:0/0:0/22:2n6); DG(15:0/0:0/22:4n6); DG(15:0/0:0/22:5n6); DG(15:0/0:0/18:3n3); DG(15:0/0:0/18:4n3); DG(15:0/0:0/20:4n3); DG(15:0/0:0/20:5n3); DG(15:0/0:0/22:5n3); DG(15:0/0:0/22:6n3); DG(16:0/0:0/18:0); DG(16:0/0:0/20:0); DG(16:0/0:0/22:0); DG(16:0/0:0/24:0); DG(16:0/0:0/14:1n5); DG(16:0/0:0/16:1n7); DG(16:0/0:0/18:1n7); DG(16:0/0:0/18:1n9); DG(16:0/0:0/20:1n9); DG(16:0/0:0/20:3n9); DG(16:0/0:0/22:1n9); DG(16:0/0:0/24:1n9); DG(16:0/0:0/18:2n6); DG(16:0/0:0/18:3n6); DG(16:0/0:0/20:2n6); DG(16:0/0:0/20:3n6); DG(16:0/0:0/20:4n6); DG(16:0/0:0/22:2n6); DG(16:0/0:0/22:4n6); DG(16:0/0:0/22:5n6); DG(16:0/0:0/18:3n3); DG(16:0/0:0/18:4n3); DG(16:0/0:0/20:4n3); DG(16:0/0:0/20:5n3); DG(16:0/0:0/22:5n3); DG(16:0/0:0/22:6n3); DG(18:0/0:0/18:0); DG(18:0/0:0/20:0); DG(18:0/0:0/22:0); DG(18:0/0:0/24:0); DG(18:0/0:0/14:1n5); DG(18:0/0:0/16:1n7); DG(18:0/0:0/18:1n7); DG(18:0/0:0/18:1n9); DG(18:0/0:0/20:1n9); DG(18:0/0:0/20:3n9); DG(18:0/0:0/22:1n9); DG(18:0/0:0/24:1n9); DG(18:0/0:0/18:2n6); DG(18:0/0:0/18:3n6); DG(18:0/0:0/20:2n6); DG(18:0/0:0/20:3n6); DG(18:0/0:0/20:4n6); DG(18:0/0:0/22:2n6); DG(18:0/0:0/22:4n6); DG(18:0/0:0/22:5n6); DG(18:0/0:0/18:3n3); DG(18:0/0:0/18:4n3); DG(18:0/0:0/20:4n3); DG(18:0/0:0/20:5n3); DG(18:0/0:0/22:5n3); DG(18:0/0:0/22:6n3); DG(20:0/0:0/20:0); DG(20:0/0:0/22:0); DG(20:0/0:0/24:0); DG(20:0/0:0/14:1n5); DG(20:0/0:0/16:1n7); DG(20:0/0:0/18:1n7); DG(20:0/0:0/18:1n9); DG(20:0/0:0/20:1n9); DG(20:0/0:0/20:3n9); DG(20:0/0:0/22:1n9); DG(20:0/0:0/24:1n9); DG(20:0/0:0/18:2n6); DG(20:0/0:0/18:3n6); DG(20:0/0:0/20:2n6); DG(20:0/0:0/20:3n6); DG(20:0/0:0/20:4n6); DG(20:0/0:0/22:2n6); DG(20:0/0:0/22:4n6); DG(20:0/0:0/22:5n6); DG(20:0/0:0/18:3n3); DG(20:0/0:0/18:4n3); DG(20:0/0:0/20:4n3); DG(20:0/0:0/20:5n3); DG(20:0/0:0/22:5n3); DG(20:0/0:0/22:6n3); DG(22:0/0:0/22:0); DG(22:0/0:0/24:0); DG(22:0/0:0/14:1n5); DG(22:0/0:0/16:1n7); DG(22:0/0:0/18:1n7); DG(22:0/0:0/18:1n9); DG(22:0/0:0/20:1n9); DG(22:0/0:0/20:3n9); DG(22:0/0:0/22:1n9); DG(22:0/0:0/24:1n9); DG(22:0/0:0/18:2n6); DG(22:0/0:0/18:3n6); DG(22:0/0:0/20:2n6); DG(22:0/0:0/20:3n6); DG(22:0/0:0/20:4n6); DG(22:0/0:0/22:2n6); DG(22:0/0:0/22:4n6); DG(22:0/0:0/22:5n6); DG(22:0/0:0/18:3n3)